One subsystem of iErom (maureencarey/paradigm), a genome-scale metabolic model of an organism or community that the file does not name: 4 reactions and 1 gene.
The model file names no subsystems; reactions are grouped by the subsystem or pathway that their identifiers have in BiGG, VMH, KEGG or MetaCyc, so a group may be only a fragment of its pathway.

reaction | equation | compartment | EC | gene rule | PMID
L-allo-threonine dehydrogenase | L-Allo-threonine + NADP+ => L-2-Amino-3-oxobutanoate + H+ + NADPH | cytoplasm | 1.1.1.381 | - | -
Saccharopine dehydrogenase  NADP  L glutamate forming | L 2 Aminoadipate 6 semialdehyde + L-Glutamate + H+ + NADPH => H2O + NADP+ + L Saccharopine | cytoplasm | 1.5.1.10, 1.5.1.9 | EROM_101380 | -
Threonine synthase | H2O + O-Phospho-L-homoserine => Phosphate + L-Threonine | cytoplasm | 4.2.3.1 | - | -
Aspartate kinase | L-Aspartate + ATP => 4-Phospho-L-aspartate + ADP | cytoplasm | 2.7.2.4 | - | -

Subsystem: Threonine and Lysine Metabolism